Nucleotide interconversion in Streptococcus mutans TCI 234
Subsystem of AGORA2 Streptococcus mutans TCI 234, a genome-scale metabolic model of Streptococcus mutans TCI 234, version 2.01. It holds 49 reactions and 49 genes.

1. Adenylate Kinase, EC 2.7.4.3
   AMP + ATP <-> 2 ADP  (cytosol)
   Genes: (I6L88_RS07980 or KAI_RS0108675) or WP_019319005.1

2. Adenylate Cyclase, EC 4.6.1.1
   ATP -> 3,5-cyclic AMP(1-) + Diphosphate  (cytosol)
   Genes: (WP_002266008.1 or KAI_RS0104585) or (KAI_RS0104585 or WP_002266008.1)

3. ADPribose Diphosphatase, EC 3.6.1.13
   ADPribose + H2O -> AMP + 2 H+ + alpha-D-Ribose 5-phosphate  (cytosol)
   Genes: KAI_RS0106170 or WP_019319240.1 or KAI_RS0107130 or WP_002263556.1

4. Adenylosuccinate Synthase, EC 6.3.4.4
   L-aspartate + GTP + IMP -> N6-(1,2-Dicarboxyethyl)-AMP + GDP + 2 H+ + phosphate  (cytosol)
   Genes: KAI_RS0101130 or WP_002262728.1

5. 3, 5-Bisphosphate Nucleotidase, EC 3.1.3.7, 3.1.3.97
   H2O + adenosine 3,5-bismonophosphate(4-) -> AMP + phosphate  (cytosol)

6. ATPcytidine 5-Phosphotransferase, EC 2.7.1.213, 2.7.1.48
   ATP + Cytidine -> ADP + CMP + H+  (cytosol)
   Genes: KAI_RS0106055 or WP_002262709.1

7. cytidine kinase (GTP), EC 2.7.1.213, 2.7.1.48
   Cytidine + GTP -> CMP + GDP + H+  (cytosol)
   Genes: KAI_RS0106055 or WP_002262709.1

8. ITPcytidine 5-phosphotransferase, EC 2.7.4.14
   Cytidine + ITP(3-) -> CMP + H+ + IDP(3-)  (cytosol)
   Genes: KAI_RS0103070 or WP_002266688.1

9. Cytidylate Kinase (CMP), EC 2.7.4.14, 2.7.4.25
   ATP + CMP <-> ADP + CDP  (cytosol)
   Genes: KAI_RS0103070 or WP_002266688.1

10. Ribonucleoside-Diphosphate Reductase (CDP), EC 1.17.4.1
   CDP + Reduced thioredoxin -> dCDP + H2O + Oxidized thioredoxin  (cytosol)
   Genes: KAI_RS0107730 and KAI_RS0102970 and KAI_RS0102965

11. Cytidylate Kinase (dCMP), EC 2.7.4.13, 2.7.4.14, 2.7.4.25
   ATP + dCMP <-> ADP + dCDP  (cytosol)
   Genes: KAI_RS0103070 or WP_002266688.1

12. Deoxyguanylate Kinase (dGMP:ATP), EC 2.7.4.12, 2.7.4.13, 2.7.4.8
   ATP + dGMP <-> ADP + dGDP  (cytosol)
   Genes: (KAI_RS0102085 or gmk) or (KAI_RS0102085 or gmk)

13. Deoxyuridine Kinase (ATP:Deoxyuridine), EC 2.7.1.145, 2.7.1.21
   ATP + Deoxyuridine -> ADP + dUMP + H+  (cytosol)
   Genes: I6L88_RS03990 or KAI_RS0104765

14. Thymidylate Synthase, EC 2.1.1.45
   dUMP + 5,10-Methylenetetrahydrofolate -> 7,8-Dihydrofolate + dTMP  (cytosol)
   Genes: I6L88_RS04600 or KAI_RS0104135

15. DTMP Kinase, EC 2.7.4.12, 2.7.4.13, 2.7.4.9
   ATP + dTMP -> ADP + dTDP  (cytosol)
   Genes: KAI_RS0107270 or tmk

16. Nucleoside-Diphosphate Kinase (ATP:dTDP), EC 2.7.4.6
   ATP + dTDP <-> ADP + dTTP  (cytosol)

17. ATP:dUMP Phosphotransferase, EC 3.2.1.18
   ATP + dUMP <-> ADP + dUDP  (cytosol)
   Genes: (KAI_RS0102085 or gmk) or tmk

18. Deoxyuridine Phosphorylase, EC 2.4.2.1, 2.4.2.2, 2.4.2.3, 2.4.2.4
   Deoxyuridine + phosphate <-> 2-Deoxy-D-ribose 1-phosphate + uracil  (cytosol)
   Genes: (KAI_RS0105390 or KAI_RS0105400) or (WP_019318290.1 or KAI_RS0104940) or (I6L88_RS03360 or WP_002264102.1 or WP_002263785.1)

19. Guanylate Kinase (GMP:ATP), EC 2.7.4.8
   ATP + GMP <-> ADP + GDP  (cytosol)
   Genes: (KAI_RS0102085 or gmk) or (gmk or KAI_RS0102085)

20. IMP Dehydrogenase, EC 1.1.1.205
   H2O + IMP + NAD+ -> H+ + NADH + Xanthosine 5-phosphate  (cytosol)
   Genes: KAI_RS0109390 or WP_002262457.1

21. 5-Nucleotidase (XMP), EC 3.1.3.5
   H2O + Xanthosine 5-phosphate -> phosphate + xanthosine  (cytosol)
   Genes: KAI_RS0105315 or WP_019319185.1

22. Purine-Nucleoside Phosphorylase (Xanthosine), EC 2.4.2.-, 2.4.2.1
   phosphate + xanthosine <-> alpha-D-Ribose 1-phosphate + Xanthine  (cytosol)
   Genes: (KAI_RS0105400 or KAI_RS0105390) or (WP_002264102.1 or I6L88_RS03360 or WP_002263785.1)

23. Purine-Nucleoside Phosphorylase (Adenosine), EC 2.4.2.1
   Adenosine + phosphate <-> Adenine + alpha-D-Ribose 1-phosphate  (cytosol)
   Genes: (KAI_RS0105400 or KAI_RS0105390) or (WP_002264102.1 or I6L88_RS03360 or WP_002263785.1)

24. Guanosine Aminohydrolase, EC 3.5.4.15
   Guanosine + H2O + H+ <-> Ammonium + xanthosine  (cytosol)
   Genes: WP_019312567.1 or KAI_RS0105540

25. Inosine hydrolase, EC 3.2.2.8
   H2O + Inosine -> Hypoxanthine + D-ribose  (cytosol)
   Genes: WP_002271295.1

26. Nucleoside-Diphosphate Kinase (ATP:GDP), EC 2.7.4.6
   ATP + GDP <-> ADP + GTP  (cytosol)

27. Nucleoside-Diphosphate Kinase (ATP:UDP), EC 2.7.4.6
   ATP + UDP <-> ADP + UTP  (cytosol)

28. CTP Synthase (NH3), EC 6.3.4.2
   ATP + Ammonium + UTP -> ADP + CTP + 2 H+ + phosphate  (cytosol)
   Genes: KAI_RS0100435 or (WP_019319053.1 or KAI_RS0101430)

29. ribonucleoside-triphosphate reductase (CTP), EC 1.17.4.2
   CTP + Reduced thioredoxin -> dCTP + H2O + Oxidized thioredoxin  (cytosol)
   Genes: KAI_RS0109010

30. UTPcytidine 5-phosphotransferase, EC 2.7.1.48
   Cytidine + UTP -> CMP + H+ + UDP  (cytosol)
   Genes: KAI_RS0106055 or WP_002262709.1

31. ribonucleoside-triphosphate reductase (UTP), EC 1.17.4.2
   Reduced thioredoxin + UTP -> dUTP + H2O + Oxidized thioredoxin  (cytosol)
   Genes: KAI_RS0109010

32. ATP:nucleoside-phosphate phosphotransferase
   ATP + Nucleoside phosphate <-> ADP + Nucleoside diphosphate  (cytosol)
   Genes: gmk or KAI_RS0102085

33. 5-Nucleotidase (dAMP), EC 3.1.3.5, 3.1.3.89
   dAMP(2-) + H2O -> 2-deoxyadenosine + phosphate  (cytosol)
   Genes: KAI_RS0105315 or WP_019319185.1

34. Deoxyadenosine Deaminase, EC 3.5.4.4
   2-deoxyadenosine + H2O + H+ -> Deoxyinosine + Ammonium  (cytosol)
   Genes: KAI_RS0105690 or WP_002265611.1

35. 5-Nucleotidase (AMP), EC 3.1.3.5
   AMP + H2O -> Adenosine + phosphate  (cytosol)
   Genes: WP_019319185.1 or KAI_RS0105315

36. Adenosine Kinase, EC 2.7.1.20, 2.7.1.74
   Adenosine + ATP -> ADP + AMP + H+  (cytosol)
   Genes: WP_019315432.1 or KAI_RS0107030

37. 5-Nucleotidase (dGMP), EC 3.1.3.5, 3.1.3.89
   dGMP + H2O -> Deoxyguanosine + phosphate  (cytosol)
   Genes: KAI_RS0105315 or WP_019319185.1

38. 5-Nucleotidase (GMP), EC 3.1.3.5
   GMP + H2O -> Guanosine + phosphate  (cytosol)
   Genes: KAI_RS0105315 or WP_019319185.1

39. Ribonucleoside-Diphosphate Reductase (ADP), EC 1.17.4.1
   ADP + Reduced thioredoxin -> dADP + H2O + Oxidized thioredoxin  (cytosol)
   Genes: KAI_RS0102965 and KAI_RS0102970 and KAI_RS0107730

40. guanylate kinase (GMPdATP), EC 2.7.4.8
   dATP + GMP <-> dADP + GDP  (cytosol)
   Genes: gmk or KAI_RS0102085

41. ATP:AMP Phosphotransferase Ec:2.7.4.11
   ATP + dAMP(2-) <-> ADP + dADP  (cytosol)
   Genes: (I6L88_RS07980 or KAI_RS0108675) or WP_019319005.1

42. Ribonucleoside-Diphosphate Reductase (GDP), EC 1.17.4.1
   GDP + Reduced thioredoxin -> dGDP + H2O + Oxidized thioredoxin  (cytosol)
   Genes: KAI_RS0102970 and KAI_RS0107730 and KAI_RS0102965

43. Ribonucleoside-Diphosphate Reductase (UDP), EC 1.17.4.1
   Reduced thioredoxin + UDP -> dUDP + H2O + Oxidized thioredoxin  (cytosol)
   Genes: KAI_RS0102970 and KAI_RS0107730 and KAI_RS0102965

44. ribonucleoside-triphosphate reductase (ATP), EC 1.17.4.2
   ATP + Reduced thioredoxin -> dATP + H2O + Oxidized thioredoxin  (cytosol)
   Genes: KAI_RS0109010

45. ribonucleoside-triphosphate reductase (GTP), EC 1.17.4.2
   GTP + Reduced thioredoxin -> dGTP + H2O + Oxidized thioredoxin  (cytosol)
   Genes: KAI_RS0109010

46. Nucleoside triphosphate tripolyhydrolase, EC 3.1.5.1
   dGTP + H2O -> Deoxyguanosine + triphosphate(5-)  (cytosol)
   Genes: KAI_RS0103170

47. adenylate kinase (Inorganic triphosphate), EC 2.7.4.3
   AMP + triphosphate(5-) <-> ADP + Diphosphate  (cytosol)
   Genes: KAI_RS0108675 or I6L88_RS07980

48. Thymidine Kinase (ATP:Thymidine), EC 2.7.1.145, 2.7.1.21
   ATP + Thymidine -> ADP + dTMP + H+  (cytosol)
   Genes: KAI_RS0104765 or I6L88_RS03990

49. UMP Kinase, EC 2.7.4.14, 2.7.4.22, 2.7.4.4
   ATP + UMP <-> ADP + UDP  (cytosol)
   Genes: (I6L88_RS07980 or KAI_RS0108675) or (gmk or KAI_RS0102085)